A KEGG organism pathway
Organism: Metamycoplasma equirhinis (Prokaryotes > Bacteria > Mycoplasmatota > Metamycoplasma)
Genes are placed on KEGG's reference pathway by orthology. The organism may not use every step.

Reaction sequence 1
Step 1: Glycerone phosphate <=> D-Glyceraldehyde 3-phosphate. D-Glyceraldehyde 3-phosphate <=> Glycerone phosphate (R01015, EC 5.3.1.1). Catalysed by triosephosphate isomerase (TIM): tpiA (JPM7_2200).
Step 2: D-Glyceraldehyde 3-phosphate <=> 3-Phospho-D-glyceroyl phosphate. D-Glyceraldehyde 3-phosphate + Orthophosphate + NAD+ <=> 3-Phospho-D-glyceroyl phosphate + NADH + H+ (R01061, EC 1.2.1.12). Catalysed by glyceraldehyde 3-phosphate dehydrogenase (phosphorylating): gapA (JPM7_0680).
Step 3: 3-Phospho-D-glyceroyl phosphate <=> 3-Phospho-D-glycerate. ATP + 3-Phospho-D-glycerate <=> ADP + 3-Phospho-D-glyceroyl phosphate (R01512, EC 2.7.2.3). Catalysed by phosphoglycerate kinase: pgk (JPM7_1440).
Step 4: 3-Phospho-D-glycerate <=> 2-Phospho-D-glycerate. 2-Phospho-D-glycerate <=> 3-Phospho-D-glycerate (R01518, EC 5.4.2.12). Catalysed by 2,3-bisphosphoglycerate-independent phosphoglycerate mutase: gpmI (JPM7_0730).
Step 5: 2-Phospho-D-glycerate <=> Phosphoenolpyruvate. 2-Phospho-D-glycerate <=> Phosphoenolpyruvate + H2O (R00658, EC 4.2.1.11). Catalysed by enolase 1/2/3: eno (JPM7_4340).
Step 6: Phosphoenolpyruvate <=> Pyruvate. ATP + Pyruvate <=> ADP + Phosphoenolpyruvate (R00200, EC 2.7.1.40). Catalysed by pyruvate kinase: JPM7_0520.

Reaction sequence 2 (genes listed for only part of it)
Step 1: CO2 + D-Ribulose 1,5-bisphosphate <=> 3-Phospho-D-glycerate. Reaction R00024. No gene is listed for this step.
Step 2: 3-Phospho-D-glycerate <=> 3-Phospho-D-glyceroyl phosphate. Reaction R01512 (pgk), as in step 3 of reaction sequence 1.
Step 3: 3-Phospho-D-glyceroyl phosphate <=> D-Glyceraldehyde 3-phosphate. Reaction R01061 (gapA), as in step 2 of reaction sequence 1.
Step 4: D-Glyceraldehyde 3-phosphate <=> Glycerone phosphate. Reaction R01015 (tpiA), as in step 1 of reaction sequence 1.
Step 5: D-Glyceraldehyde 3-phosphate + Glycerone phosphate <=> D-Fructose 1,6-bisphosphate. D-Fructose 1,6-bisphosphate <=> Glycerone phosphate + D-Glyceraldehyde 3-phosphate (R01068, EC 4.1.2.13). Catalysed by fructose-bisphosphate aldolase, class II: fbaA2 (JPM7_2870).
Step 6: D-Fructose 1,6-bisphosphate <=> D-Fructose 6-phosphate. Reaction R00762. No gene is listed for this step.
Step 7: D-Fructose 6-phosphate + D-Glyceraldehyde 3-phosphate <=> D-Erythrose 4-phosphate + D-Xylulose 5-phosphate (R01067, EC 2.2.1.1). Catalysed by transketolase: tkt_1 (JPM7_2860), tkt_2 (JPM7_3350).
Step 8: D-Erythrose 4-phosphate + Glycerone phosphate <=> Sedoheptulose 1,7-bisphosphate. Sedoheptulose 1,7-bisphosphate <=> Glycerone phosphate + D-Erythrose 4-phosphate (R01829, EC 4.1.2.13). Catalysed by fructose-bisphosphate aldolase, class II: fbaA2.
Step 9: From the product of step 7: D-Erythrose 4-phosphate + D-Fructose 6-phosphate <=> Sedoheptulose 7-phosphate + D-Glyceraldehyde 3-phosphate. Reaction R08575. No gene is listed for this step.
Step 10: From the product of step 8: Sedoheptulose 1,7-bisphosphate <=> Sedoheptulose 7-phosphate. Reaction R01845. No gene is listed for this step.
Step 11: Sedoheptulose 7-phosphate + D-Glyceraldehyde 3-phosphate <=> D-Ribose 5-phosphate + D-Xylulose 5-phosphate (R01641, EC 2.2.1.1). Catalysed by transketolase: tkt_1, tkt_2.
Step 12: D-Ribose 5-phosphate <=> D-Ribulose 5-phosphate (R01056, EC 5.3.1.6). Catalysed by ribose 5-phosphate isomerase B: JPM7_5040.
Step 13: From the product of step 11: D-Xylulose 5-phosphate <=> D-Ribulose 5-phosphate. D-Ribulose 5-phosphate <=> D-Xylulose 5-phosphate (R01529, EC 5.1.3.1). Catalysed by ribulose-phosphate 3-epimerase: JPM7_5540.
Step 14: D-Ribulose 5-phosphate <=> D-Ribulose 1,5-bisphosphate. Reaction R01523. No gene is listed for this step.

Reaction sequence 3 (genes listed for only part of it)
Step 1: beta-D-Glucose 6-phosphate <=> D-Glucono-1,5-lactone 6-phosphate. Reaction R02736 or R10907. No gene is listed for this step.
Step 2: D-Glucono-1,5-lactone 6-phosphate <=> 6-Phospho-D-gluconate. Reaction R02035. No gene is listed for this step.
Step 3: 6-Phospho-D-gluconate <=> D-Ribulose 5-phosphate. Reaction R01528 or R10221. No gene is listed for this step.
Step 4: D-Ribulose 5-phosphate <=> D-Xylulose 5-phosphate. Reaction R01529 (JPM7_5540), as in step 13 of reaction sequence 2.
Step 5: From the product of step 3: D-Ribulose 5-phosphate <=> D-Ribose 5-phosphate. Reaction R01056 (JPM7_5040), as in step 12 of reaction sequence 2.
Step 6: D-Ribose 5-phosphate + D-Xylulose 5-phosphate <=> Sedoheptulose 7-phosphate + D-Glyceraldehyde 3-phosphate. Reaction R01641 (tkt_1, tkt_2), as in step 11 of reaction sequence 2.
Step 7: Sedoheptulose 7-phosphate + D-Glyceraldehyde 3-phosphate <=> D-Erythrose 4-phosphate + D-Fructose 6-phosphate. Reaction R08575. No gene is listed for this step.
Step 8: D-Erythrose 4-phosphate + D-Xylulose 5-phosphate <=> D-Fructose 6-phosphate + D-Glyceraldehyde 3-phosphate. Reaction R01067 (tkt_1, tkt_2), as in step 7 of reaction sequence 2.
Step 9: D-Fructose 6-phosphate <=> alpha-D-Glucose 6-phosphate. alpha-D-Glucose 6-phosphate <=> D-Fructose 6-phosphate (R13199, EC 5.3.1.9). Catalysed by glucose-6-phosphate isomerase: pgi (JPM7_0820).
Step 10: alpha-D-Glucose 6-phosphate <=> beta-D-Glucose 6-phosphate (R02739, EC 5.3.1.9). Catalysed by glucose-6-phosphate isomerase: pgi.

Reaction sequence 4 (genes listed for only part of it)
Step 1: Tetrahydrofolate <=> 5,10-Methylenetetrahydrofolate. 5,10-Methylenetetrahydrofolate + Glycine + H2O <=> Tetrahydrofolate + L-Serine (R00945, EC 2.1.2.1). Catalysed by glycine hydroxymethyltransferase: glyA (JPM7_5380).
Step 2: 5,10-Methylenetetrahydrofolate <=> 5,10-Methenyltetrahydrofolate. 5,10-Methylenetetrahydrofolate + NADP+ <=> 5,10-Methenyltetrahydrofolate + NADPH (R01220, EC 1.5.1.5). Catalysed by methylenetetrahydrofolate dehydrogenase (NADP+) / methenyltetrahydrofolate cyclohydrolase: folD (JPM7_3190).
Step 3: 5,10-Methenyltetrahydrofolate <=> 10-Formyltetrahydrofolate. 5,10-Methenyltetrahydrofolate + H2O <=> 10-Formyltetrahydrofolate + H+ (R01655, EC 3.5.4.9). Catalysed by methylenetetrahydrofolate dehydrogenase (NADP+) / methenyltetrahydrofolate cyclohydrolase: folD.
Step 4: 10-Formyltetrahydrofolate <=> Tetrahydrofolate. Reaction R00943. No gene is listed for this step.

Further reactions
* L-Methionine <=> S-Adenosyl-L-methionine. Orthophosphate + Diphosphate + S-Adenosyl-L-methionine <=> ATP + L-Methionine + H2O (R00177, EC 2.5.1.6). Catalysed by S-adenosylmethionine synthetase: metK (JPM7_1430).
* 5'-Methylthioadenosine <=> 5-Methylthio-D-ribose. 5'-Methylthioadenosine + H2O <=> Adenine + 5-Methylthio-D-ribose (R01401, EC 3.2.2.9). Catalysed by adenosylhomocysteine nucleosidase: JPM7_0070.
* L-Glutamate <=> L-Glutamyl-tRNA(Glu). tRNA(Glu) + L-Glutamate + ATP <=> L-Glutamyl-tRNA(Glu) + Diphosphate + AMP (R05578, EC 6.1.1.24). Catalysed by nondiscriminating glutamyl-tRNA synthetase: gltX (JPM7_0350).
* Uridine <=> alpha-D-Ribose 1-phosphate. Uridine + Orthophosphate <=> Uracil + alpha-D-Ribose 1-phosphate (R01876, EC 2.4.2.2). Catalysed by pyrimidine-nucleoside phosphorylase: pdp (JPM7_1380).
* Guanosine <=> alpha-D-Ribose 1-phosphate. Guanosine + Orthophosphate <=> Guanine + alpha-D-Ribose 1-phosphate (R02147, EC 2.4.2.1). Catalysed by purine-nucleoside phosphorylase: JPM7_1390.
* 5-Amino-6-(5'-phospho-D-ribitylamino)uracil <=> 5-Amino-6-(1-D-ribitylamino)uracil. 5-Amino-6-(5'-phospho-D-ribitylamino)uracil + H2O <=> 5-Amino-6-(1-D-ribitylamino)uracil + Orthophosphate (R07280, EC 3.1.3.104). Catalysed by 5-amino-6-(5-phospho-D-ribitylamino)uracil phosphatase: JPM7_4660.
* Riboflavin <=> FMN. ATP + Riboflavin <=> ADP + FMN (R00549, EC 2.7.1.26). Catalysed by riboflavin kinase / FMN adenylyltransferase: ribF (JPM7_3440).
* FMN <=> FAD. ATP + FMN <=> Diphosphate + FAD (R00161, EC 2.7.7.2). Catalysed by riboflavin kinase / FMN adenylyltransferase: ribF.
* Adenylyl-[sulfur-carrier protein] <=> Thiocarboxy-[sulfur-carrier protein]. [Enzyme]-S-sulfanylcysteine + Adenylyl-[sulfur-carrier protein] + Reduced acceptor <=> AMP + Thiocarboxy-[sulfur-carrier protein] + [Enzyme]-cysteine + Acceptor (R07461, EC 2.8.1.4). Catalysed by tRNA uracil 4-sulfurtransferase: thiI (JPM7_5180).
* Nicotinate D-ribonucleotide <=> Deamino-NAD+. ATP + Nicotinate D-ribonucleotide <=> Diphosphate + Deamino-NAD+ (R03005, EC 2.7.7.18). Catalysed by nicotinate-nucleotide adenylyltransferase: nadD (JPM7_3810).
* Deamino-NAD+ <=> NAD+. ATP + Deamino-NAD+ + Ammonia <=> AMP + Diphosphate + NAD+ (R00189, EC 6.3.1.5). Catalysed by NAD+ synthase: JPM7_3320.
* Anthraniloyl-CoA <=> 2-Methylquinolin-4-ol. Anthraniloyl-CoA + 2 Malonyl-CoA <=> 2-Methylquinolin-4-ol + 3 CO2 + 3 CoA (R12049, EC 2.3.1.-). Catalysed by acyl carrier protein: JPM7_3400.
* Acetate <=> Acetyl phosphate. ATP + Acetate <=> ADP + Acetyl phosphate (R00315, EC 2.7.2.1). Catalysed by acetate kinase: ackA (JPM7_5260).
* Inosine <=> Hypoxanthine. Inosine + Orthophosphate <=> Hypoxanthine + alpha-D-Ribose 1-phosphate (R01863, EC 2.4.2.1). Catalysed by purine-nucleoside phosphorylase: JPM7_1390.
* Thiamin monophosphate <=> Thiamine. Thiamin monophosphate + H2O <=> Thiamine + Orthophosphate (R02135, EC 3.1.3.100). Catalysed by ribosome biogenesis GTPase / thiamine phosphate phosphatase: rsgA (JPM7_5530).
* S-Adenosyl-L-homocysteine <=> S-Ribosyl-L-homocysteine. S-Adenosyl-L-homocysteine + H2O <=> S-Ribosyl-L-homocysteine + Adenine (R00194, EC 3.2.2.9). Catalysed by adenosylhomocysteine nucleosidase: JPM7_0070.
* dTMP <=> dTDP. ATP + dTMP <=> ADP + dTDP (R02094, EC 2.7.4.9). Catalysed by dTMP kinase: tmk (JPM7_4170).
* Carbamoyl phosphate <=> L-Citrulline. Carbamoyl phosphate + L-Ornithine <=> Orthophosphate + L-Citrulline (R01398, EC 2.1.3.3). Catalysed by ornithine carbamoyltransferase: arcB (JPM7_1130).
* AMP <=> ADP. ATP + AMP <=> 2 ADP (R00127, EC 2.7.4.3). Catalysed by adenylate kinase: adk (JPM7_1870).
* GMP <=> GDP. ATP + GMP <=> ADP + GDP (R00332, EC 2.7.4.8). Catalysed by guanylate kinase: gmk (JPM7_5500).
* UMP <=> UDP. ATP + UMP <=> ADP + UDP (R00158, EC 2.7.4.22). Catalysed by uridylate kinase: pyrH (JPM7_5430).
* 1-Acyl-sn-glycerol 3-phosphate <=> Phosphatidate. Phosphatidate + CoA <=> 1-Acyl-sn-glycerol 3-phosphate + Acyl-CoA (R02241, EC 2.3.1.51). Catalysed by 1-acyl-sn-glycerol-3-phosphate acyltransferase: JPM7_4600.
* Phosphatidate <=> CDP-diacylglycerol. CTP + Phosphatidate <=> Diphosphate + CDP-diacylglycerol (R01799, EC 2.7.7.41). Catalysed by phosphatidate cytidylyltransferase: cdsA (JPM7_5410).
* L-Ornithine <=> D-Ornithine (R00672, EC 5.1.1.12). Catalysed by ornithine racemase: orr (JPM7_2230).
* D-Ribose 5-phosphate <=> 5-Phospho-alpha-D-ribose 1-diphosphate. ATP + D-Ribose 5-phosphate <=> AMP + 5-Phospho-alpha-D-ribose 1-diphosphate (R01049, EC 2.7.6.1). Catalysed by ribose-phosphate pyrophosphokinase: prs (JPM7_0870).
* CoA <=> Acyl-carrier protein. CoA + Apo-[acyl-carrier protein] <=> Adenosine 3',5'-bisphosphate + Acyl-carrier protein (R01625, EC 2.7.8.7). Catalysed by holo-[acyl-carrier protein] synthase: acpS (JPM7_4610).
* Ammonia <=> Carbamoyl phosphate. ATP + Ammonia + HCO3- <=> ADP + Carbamoyl phosphate + H2O (R00150, EC 2.7.2.2). Catalysed by carbamate kinase: JPM7_1140.
* Pyruvate <=> (S)-Lactate. (S)-Lactate + NAD+ <=> Pyruvate + NADH + H+ (R00703, EC 1.1.1.27). Catalysed by L-lactate dehydrogenase: ldh (JPM7_0830).
* Phosphoenolpyruvate <=> Pyruvate. Nucleoside triphosphate + Pyruvate <=> NDP + Phosphoenolpyruvate (R02320, EC 2.7.1.40). Catalysed by pyruvate kinase: JPM7_0520.
* GDP <=> GTP. GTP + Pyruvate <=> GDP + Phosphoenolpyruvate (R00430, EC 2.7.1.40). Catalysed by pyruvate kinase: JPM7_0520.
* Guanine <=> GMP. GMP + Diphosphate <=> Guanine + 5-Phospho-alpha-D-ribose 1-diphosphate (R01229, EC 2.4.2.8). Catalysed by hypoxanthine phosphoribosyltransferase: hpt (JPM7_3170).
* Xanthine <=> Xanthosine 5'-phosphate. Xanthosine 5'-phosphate + Diphosphate <=> Xanthine + 5-Phospho-alpha-D-ribose 1-diphosphate (R02142, EC 2.4.2.8). Catalysed by hypoxanthine phosphoribosyltransferase: hpt.
* Xanthosine <=> Xanthine. Xanthosine + Orthophosphate <=> Xanthine + alpha-D-Ribose 1-phosphate (R02297, EC 2.4.2.1). Catalysed by purine-nucleoside phosphorylase: JPM7_1390.
* Deoxyguanosine <=> Guanine. Deoxyguanosine + Orthophosphate <=> Guanine + 2-Deoxy-D-ribose 1-phosphate (R01969, EC 2.4.2.1). Catalysed by purine-nucleoside phosphorylase: JPM7_1390.
* Tetrahydrofolate <=> 10-Formyltetrahydrofolate. L-Methionyl-tRNA + 10-Formyltetrahydrofolate <=> Tetrahydrofolate + N-Formylmethionyl-tRNA (R03940, EC 2.1.2.9). Catalysed by methionyl-tRNA formyltransferase: fmt (JPM7_0380).
* Adenosine <=> Adenine. Adenosine + Orthophosphate <=> Adenine + alpha-D-Ribose 1-phosphate (R01561, EC 2.4.2.1). Catalysed by purine-nucleoside phosphorylase: JPM7_1390.
* AMP <=> Adenine. AMP + Diphosphate <=> Adenine + 5-Phospho-alpha-D-ribose 1-diphosphate (R00190, EC 2.4.2.7). Catalysed by adenine phosphoribosyltransferase: apt (JPM7_5900).
* dATP <=> dADP. dATP + Pyruvate <=> dADP + Phosphoenolpyruvate (R01138, EC 2.7.1.40). Catalysed by pyruvate kinase: JPM7_0520.
* dADP <=> dAMP. ATP + dAMP <=> ADP + dADP (R01547, EC 2.7.4.3). Catalysed by adenylate kinase: adk.
* Deoxyadenosine <=> Adenine. Deoxyadenosine + Orthophosphate <=> Adenine + 2-Deoxy-D-ribose 1-phosphate (R02557, EC 2.4.2.1). Catalysed by purine-nucleoside phosphorylase: JPM7_1390.
* 1-(5'-Phosphoribosyl)-5-amino-4-imidazolecarboxamide <=> 5-Amino-4-imidazolecarboxyamide. 1-(5'-Phosphoribosyl)-5-amino-4-imidazolecarboxamide + Diphosphate <=> 5-Amino-4-imidazolecarboxyamide + 5-Phospho-alpha-D-ribose 1-diphosphate (R04378, EC 2.4.2.7). Catalysed by adenine phosphoribosyltransferase: apt.
* Hypoxanthine <=> Deoxyinosine. Deoxyinosine + Orthophosphate <=> Hypoxanthine + 2-Deoxy-D-ribose 1-phosphate (R02748, EC 2.4.2.1). Catalysed by purine-nucleoside phosphorylase: JPM7_1390.
* IMP <=> Hypoxanthine. IMP + Diphosphate <=> Hypoxanthine + 5-Phospho-alpha-D-ribose 1-diphosphate (R01132, EC 2.4.2.8). Catalysed by hypoxanthine phosphoribosyltransferase: hpt.
* D-Fructose 1-phosphate <=> Glycerone phosphate. D-Fructose 1-phosphate <=> Glycerone phosphate + D-Glyceraldehyde (R02568, EC 4.1.2.13). Catalysed by fructose-bisphosphate aldolase, class II: fbaA2.
* Cytidine <=> Uridine. Cytidine + H2O <=> Uridine + Ammonia (R01878, EC 3.5.4.5). Catalysed by cytidine deaminase: JPM7_4490.
* Cytidine <=> Cytosine. Cytidine + Orthophosphate <=> Cytosine + alpha-D-Ribose 1-phosphate (R02296, EC 2.4.2.2). Catalysed by pyrimidine-nucleoside phosphorylase: pdp.
* CDP <=> CMP. ATP + CMP <=> ADP + CDP (R00512, EC 2.7.4.25). Catalysed by CMP/dCMP kinase: cmk (JPM7_2740).
* dUDP <=> dUMP. ATP + dUMP <=> ADP + dUDP (R02098, EC 2.7.4.9). Catalysed by dTMP kinase: tmk.
* dUMP <=> dCMP. dCMP + H2O <=> dUMP + Ammonia (R01663, EC 3.5.4.12). Catalysed by dCMP deaminase: JPM7_1960.
* L-Serine <=> 5,10-Methylenetetrahydromethanopterin. L-Serine + 5,6,7,8-Tetrahydromethanopterin <=> 5,10-Methylenetetrahydromethanopterin + Glycine + H2O (R09099, EC 2.1.2.1). Catalysed by glycine hydroxymethyltransferase: glyA.
* alpha-D-Ribose 1-phosphate <=> D-Ribose 5-phosphate (R01057, EC 5.4.2.7). Catalysed by phosphopentomutase: drm (JPM7_0530).
* UMP <=> Uracil. UMP + Diphosphate <=> Uracil + 5-Phospho-alpha-D-ribose 1-diphosphate (R00966, EC 2.4.2.9). Catalysed by uracil phosphoribosyltransferase: upp (JPM7_4420).
* Thiamin diphosphate <=> Thiamin monophosphate. Thiamin diphosphate + H2O <=> Thiamin monophosphate + Orthophosphate (R00615, EC 3.6.1.-). Catalysed by ribosome biogenesis GTPase / thiamine phosphate phosphatase: rsgA.
* Thiamin diphosphate <=> Thiamin triphosphate. Thiamin diphosphate + ADP <=> Thiamin triphosphate + AMP (R11319, EC 2.7.4.3). Catalysed by adenylate kinase: adk.
* Nicotinate D-ribonucleotide <=> Nicotinate. Nicotinate D-ribonucleotide + Diphosphate + ADP + Orthophosphate <=> Nicotinate + 5-Phospho-alpha-D-ribose 1-diphosphate + ATP + H2O + H+ (R01724, EC 6.3.4.21). Catalysed by nicotinate phosphoribosyltransferase: JPM7_0980.
* Nicotinate D-ribonucleoside <=> Nicotinate. Nicotinate D-ribonucleoside + Orthophosphate <=> Nicotinate + alpha-D-Ribose 1-phosphate + H+ (R02295, EC 2.4.2.1). Catalysed by purine-nucleoside phosphorylase: JPM7_1390.
* dGDP <=> dGTP. dGTP + Pyruvate <=> dGDP + Phosphoenolpyruvate (R01858, EC 2.7.1.40). Catalysed by pyruvate kinase: JPM7_0520.
* dGDP <=> dGMP. ATP + dGMP <=> ADP + dGDP (R02090, EC 2.7.4.8). Catalysed by guanylate kinase: gmk.
* dCDP <=> dCMP. ATP + dCMP <=> ADP + dCDP (R01665, EC 2.7.4.25). Catalysed by CMP/dCMP kinase: cmk.
* L-Citrulline <=> L-Arginine. L-Arginine + H2O <=> L-Citrulline + Ammonia (R00552, EC 3.5.3.6). Catalysed by arginine deiminase: arcA1 (JPM7_1210).
* Thymine <=> Thymidine. Thymidine + Orthophosphate <=> Thymine + 2-Deoxy-D-ribose 1-phosphate (R01570, EC 2.4.2.2). Catalysed by pyrimidine-nucleoside phosphorylase: pdp.
* Thymidine <=> dTMP. ATP + Thymidine <=> ADP + dTMP (R01567, EC 2.7.1.21). Catalysed by thymidine kinase: tdk (JPM7_1410).
* Propanoate <=> Propanoyl phosphate. ATP + Propanoate <=> ADP + Propanoyl phosphate (R01353, EC 2.7.2.1). Catalysed by acetate kinase: ackA.
* 3'-Phosphoadenylyl sulfate <=> Adenylyl sulfate. 3'-Phosphoadenylyl sulfate + H2O <=> Adenylyl sulfate + Orthophosphate (R00508, EC 3.1.3.7). Catalysed by bifunctional oligoribonuclease and PAP phosphatase NrnA: nrnA_1 (JPM7_1000), nrnA_2 (JPM7_1010), JPM7_1510.
* sn-Glycerol 3-phosphate <=> Glycerone phosphate. sn-Glycerol 3-phosphate + NAD+ <=> Glycerone phosphate + NADH + H+ (R00842, EC 1.1.1.94). Catalysed by glycerol-3-phosphate dehydrogenase (NAD(P)+): gpsA (JPM7_2760).
* sn-Glycerol 3-phosphate <=> Glycerone phosphate. sn-Glycerol 3-phosphate + NADP+ <=> Glycerone phosphate + NADPH + H+ (R00844, EC 1.1.1.94). Catalysed by glycerol-3-phosphate dehydrogenase (NAD(P)+): gpsA.
* sn-Glycerol 3-phosphate <=> 1-Acyl-sn-glycerol 3-phosphate. Acyl phosphate + sn-Glycerol 3-phosphate <=> 1-Acyl-sn-glycerol 3-phosphate + Orthophosphate (R12241, EC 2.3.1.275). Catalysed by acyl phosphate:glycerol-3-phosphate acyltransferase: plsY (JPM7_0370).
* CDP-diacylglycerol <=> Phosphatidylglycerophosphate. CDP-diacylglycerol + sn-Glycerol 3-phosphate <=> CMP + Phosphatidylglycerophosphate (R01801, EC 2.7.8.5). Catalysed by CDP-diacylglycerol---glycerol-3-phosphate 3-phosphatidyltransferase: JPM7_3550.
* D-Glucose 6-phosphate <=> D-Fructose 6-phosphate (R00771, EC 5.3.1.9). Catalysed by glucose-6-phosphate isomerase: pgi.
* Cys-Gly <=> Glycine + L-Cysteine. Cys-Gly + H2O <=> L-Cysteine + Glycine (R00899, EC 3.4.11.1). Catalysed by leucyl aminopeptidase: JPM7_0400, JPM7_0410.
* R-S-Cysteinylglycine <=> S-Substituted L-cysteine. R-S-Cysteinylglycine + H2O <=> S-Substituted L-cysteine + Glycine (R04951, EC 3.4.11.1). Catalysed by leucyl aminopeptidase: JPM7_0400, JPM7_0410.
* Peptide <=> L-Proline. Peptide + H2O <=> L-Proline + Peptide (R00135, EC 3.4.11.5). Catalysed by proline iminopeptidase: pip (JPM7_5750).
* Nicotinamide-beta-riboside <=> Nicotinamide. Nicotinamide-beta-riboside + Orthophosphate <=> Nicotinamide + alpha-D-Ribose 1-phosphate (R02294, EC 2.4.2.1). Catalysed by purine-nucleoside phosphorylase: JPM7_1390.
* Nicotinamide D-ribonucleotide <=> NAD+. ATP + Nicotinamide D-ribonucleotide <=> Diphosphate + NAD+ (R00137, EC 2.7.7.18). Catalysed by nicotinate-nucleotide adenylyltransferase: nadD.
* Deoxycytidine <=> Deoxyuridine. Deoxycytidine + H2O <=> Deoxyuridine + Ammonia (R02485, EC 3.5.4.5). Catalysed by cytidine deaminase: JPM7_4490.
* Deoxyuridine <=> dUMP. ATP + Deoxyuridine <=> ADP + dUMP (R02099, EC 2.7.1.21). Catalysed by thymidine kinase: tdk.
* Deoxyuridine <=> Uracil. Deoxyuridine + Orthophosphate <=> Uracil + 2-Deoxy-D-ribose 1-phosphate (R02484, EC 2.4.2.2, 2.4.2.1). Catalysed by pyrimidine-nucleoside phosphorylase: pdp; purine-nucleoside phosphorylase: JPM7_1390.
* beta-D-Fructose 6-phosphate <=> alpha-D-Glucose 6-phosphate. alpha-D-Glucose 6-phosphate <=> beta-D-Fructose 6-phosphate (R02740, EC 5.3.1.9). Catalysed by glucose-6-phosphate isomerase: pgi.
* 2-Deoxy-D-ribose 1-phosphate <=> 2-Deoxy-D-ribose 5-phosphate (R02749, EC 5.4.2.7). Catalysed by phosphopentomutase: drm.
* 2-Deoxy-D-ribose 5-phosphate <=> D-Glyceraldehyde 3-phosphate. 2-Deoxy-D-ribose 5-phosphate <=> D-Glyceraldehyde 3-phosphate + Acetaldehyde (R01066, EC 4.1.2.4). Catalysed by deoxyribose-phosphate aldolase: deoC (JPM7_1370).
* 3-Mercaptolactate <=> Mercaptopyruvate. 3-Mercaptolactate + NAD+ <=> Mercaptopyruvate + NADH + H+ (R03104, EC 1.1.1.27). Catalysed by L-lactate dehydrogenase: ldh.
* 2',3'-Cyclic AMP <=> 3'-AMP. 2',3'-Cyclic AMP + H2O <=> 3'-AMP (R03537, EC 3.1.4.16). Catalysed by 2',3'-cyclic-nucleotide 2'-phosphodiesterase: JPM7_3880.
* 2',3'-Cyclic UMP <=> 3'-UMP. 2',3'-Cyclic UMP + H2O <=> 3'-UMP (R03538, EC 3.1.4.16). Catalysed by 2',3'-cyclic-nucleotide 2'-phosphodiesterase: JPM7_3880.
* Carbamate <=> Carbamoyl phosphate. ATP + Carbamate <=> ADP + Carbamoyl phosphate (R01395, EC 2.7.2.2). Catalysed by carbamate kinase: JPM7_1140.
* D-Allose 6-phosphate <=> D-Allulose 6-phosphate (R09030, EC 5.3.1.6). Catalysed by ribose 5-phosphate isomerase B: JPM7_5040.
* L-Selenocysteine <=> L-Alanine + Hydrogen selenide. L-Selenocysteine + Reduced acceptor <=> Hydrogen selenide + L-Alanine + Acceptor (R03599, EC 4.4.1.16). Catalysed by cysteine desulfurase / selenocysteine lyase: nifS (JPM7_3840).
* Glutaminyl-tRNA <=> L-Glutamyl-tRNA(Gln). Glutaminyl-tRNA + L-Glutamate + Orthophosphate + ADP <=> L-Glutamyl-tRNA(Gln) + L-Glutamine + ATP + H2O (R03905, EC 6.3.5.7). Catalysed by aspartyl-tRNA(Asn)/glutamyl-tRNA(Gln) amidotransferase subunit A: gatA (JPM7_4550); aspartyl-tRNA(Asn)/glutamyl-tRNA(Gln) amidotransferase subunit B: gatB (JPM7_4540).
* L-Glutamyl-tRNA(Gln) <=> L-Glutamate. ATP + L-Glutamate + tRNA(Gln) <=> AMP + Diphosphate + L-Glutamyl-tRNA(Gln) (R03651, EC 6.1.1.24). Catalysed by nondiscriminating glutamyl-tRNA synthetase: gltX.
* 2',3'-Cyclic CMP <=> 3'-CMP. 2',3'-Cyclic CMP + H2O <=> 3'-CMP (R03929, EC 3.1.4.16). Catalysed by 2',3'-cyclic-nucleotide 2'-phosphodiesterase: JPM7_3880.
* L-Selenomethionine <=> Selenomethionyl-tRNA(Met). ATP + L-Selenomethionine + tRNA(Met) <=> AMP + Diphosphate + Selenomethionyl-tRNA(Met) (R04773, EC 6.1.1.10). Catalysed by methionyl-tRNA synthetase: metG (JPM7_2490).
* 2',3'-Cyclic GMP <=> Guanosine 3'-phosphate. 2',3'-Cyclic GMP + H2O <=> Guanosine 3'-phosphate (R05135, EC 3.1.4.16). Catalysed by 2',3'-cyclic-nucleotide 2'-phosphodiesterase: JPM7_3880.
* Acyl-[acyl-carrier protein] <=> Acyl phosphate. Acyl-[acyl-carrier protein] + Orthophosphate <=> Acyl phosphate + Acyl-carrier protein (R12240, EC 2.3.1.274). Catalysed by phosphate acyltransferase: plsX (JPM7_5350).

Other genes on the map
* atpB (JPM7_4740): F0F1 ATP synthase subunit A [K02108]
* atpF (JPM7_4760): ATP synthase subunit b [K02109]
* JPM7_4750: hypothetical protein [K02110]
* atpA_1 (JPM7_3650): F0F1 ATP synthase subunit alpha [K02111; EC 7.1.2.2, 7.2.2.1]
* atpA_2 (JPM7_4010): F0F1 ATP synthase subunit alpha [K02111; EC 7.1.2.2, 7.2.2.1]
* atpA_3 (JPM7_4780): ATP synthase subunit alpha [K02111; EC 7.1.2.2, 7.2.2.1]
* atpD_1 (JPM7_3660): F0F1 ATP synthase subunit beta [K02112; EC 7.1.2.2, 7.2.2.1]
* atpD_2 (JPM7_4000): F0F1 ATP synthase subunit beta [K02112; EC 7.1.2.2, 7.2.2.1]
* atpD_3 (JPM7_4800): ATP synthase subunit beta [K02112; EC 7.1.2.2, 7.2.2.1]
* JPM7_4770: hypothetical protein [K02113]
* atpG (JPM7_4790): ATP synthase gamma chain [K02115]

This pathway is Metabolic pathways - Metamycoplasma equirhinis.
KEGG pathway meqr01100
Class: Pathway map

Modules complete in this genome
* Glycolysis, core module involving three-carbon compounds (M00002)
* PRPP biosynthesis, ribose-5P => PRPP (M00005)

Related pathways
* Glycolysis / Gluconeogenesis; Pentose phosphate pathway; Fructose and mannose metabolism; Oxidative phosphorylation; Arginine biosynthesis; Purine metabolism; Pyrimidine metabolism; Glycine, serine and threonine metabolism; Cysteine and methionine metabolism; Selenocompound metabolism; Glutathione metabolism; Glycerolipid metabolism; Glycerophospholipid metabolism; Pyruvate metabolism; Propanoate metabolism; One carbon pool by folate; Methane metabolism; Carbon fixation by Calvin cycle; Other carbon fixation pathways; Thiamine metabolism; Riboflavin metabolism; Nicotinate and nicotinamide metabolism
